# De Novo Triacylglycerol Biosynthesis TG(i-22:0/a-21:0/i-14:0) (PW150765)

Organism: Mus musculus
Category: Metabolic
Propagated by homology from PW042967

## Reactions among these elements
1. Dihydroxyacetone phosphate + NADH => Glycerol 3-phosphate + NAD; catalyst: Glycerol-3-phosphate dehydrogenase [NAD(+)], cytoplasmic (Gpd1)
2. Isodocosanoyl-CoA + Glycerol 3-phosphate => Coenzyme A + LysoPA(i-22:0/0:0); catalyst: Glycerol-3-phosphate acyltransferase (Gpam)
3. LysoPA(i-22:0/0:0) + Anteisoheneicosanoyl-CoA => Coenzyme A + PA(i-22:0/a-21:0); catalyst: 1-Acyl-sn-glycerol-3-phosphate acyltransferase
4. PA(i-22:0/a-21:0) + Water => DG(i-22:0/a-21:0/0:0) + Phosphate; catalyst: Phosphatidate phosphatase
5. DG(i-22:0/a-21:0/0:0) + Isotetradecanoyl-CoA => TG(i-22:0/a-21:0/i-14:0) + Coenzyme A; catalyst: Diacylglycerol O-acyltransferase

## Proteins
Glycerol-3-phosphate dehydrogenase [NAD(+)], cytoplasmic (Gpd1, P13707)

## Metabolites
Anteisoheneicosanoyl-CoA; Coenzyme A; DG(i-22:0/a-21:0/0:0); Dihydroxyacetone phosphate; Glycerol 3-phosphate; Hydrogen Ion; Isodocosanoyl-CoA; Isotetradecanoyl-CoA; LysoPA(i-22:0/0:0); NAD; NADH; PA(i-22:0/a-21:0); Phosphate; TG(i-22:0/a-21:0/i-14:0); Water

## Description
A triglyceride (TG, triacylglycerol, TAG, or triacylglyceride) is an ester derived from glycerol and three fatty acids. Triglycerides are the main constituents of body fat in humans and other animals, as well as vegetable fat. They are also present in the blood to enable the bidirectional transference of adipose fat and blood glucose from the liver, and are a major component of human skin oils. (Wikipedia) De novo biosynthesis of triglycerides is also known as the phosphatidic acid pathway, and it is mainly associated with the liver and adipose tissue. All membrane-localized enzymes are coloured dark green in the image. First, dihydroxyacetone phosphate (or glycerone phosphate) from glycolysis is used by the cytosolic enzyme glycerol-3-phosphate dehydrogenase [NAD(+)] to synthesize sn-glycerol 3-phosphate. Second, the mitochondrial outer membrane enzyme glycerol-3-phosphate acyltransferase esterifies an acyl-group to the sn-1 position of sn-glycerol 3-phosphate to form 1-acyl-sn-glycerol 3-phosphate (lysophosphatidic acid or LPA). The next three steps are localized to the endoplasmic reticulum membrane. The enzyme 1-acyl-sn-glycerol-3-phosphate acyltransferase converts LPA into phosphatidic acid (1,2-diacyl-sn-glycerol 3-phosphate) by esterifying an acyl-group to the sn-2 position of the glycerol backbone. Next, magnesium-dependent phosphatidate phosphatase catalyzes the conversion of phosphatidic acid into diacylglycerol. Last, the enzyme diacylglycerol O-acyltransferase synthesizes triacylglycerol from diacylglycerol and a fatty acyl-CoA.